De Novo Triacylglycerol Biosynthesis TG(22:1(13Z)/16:1(9Z)/18:3(9Z,12Z,15Z)) (PW157718)

Organism: Bos taurus
Category: Metabolic
Propagated by homology from PW024394

Summary:
A triglyceride (TG, triacylglycerol, TAG, or triacylglyceride) is an ester derived from glycerol and three fatty acids. Triglycerides are the main constituents of body fat in humans and other animals, as well as vegetable fat. They are also present in the blood to enable the bidirectional transference of adipose fat and blood glucose from the liver, and are a major component of human skin oils. (Wikipedia) De novo biosynthesis of triglycerides is also known as the phosphatidic acid pathway, and it is mainly associated with the liver and adipose tissue. All membrane-localized enzymes are coloured dark green in the image. First, dihydroxyacetone phosphate (or glycerone phosphate) from glycolysis is used by the cytosolic enzyme glycerol-3-phosphate dehydrogenase [NAD(+)] to synthesize sn-glycerol 3-phosphate. Second, the mitochondrial outer membrane enzyme glycerol-3-phosphate acyltransferase esterifies an acyl-group to the sn-1 position of sn-glycerol 3-phosphate to form 1-acyl-sn-glycerol 3-phosphate (lysophosphatidic acid or LPA). The next three steps are localized to the endoplasmic reticulum membrane. The enzyme 1-acyl-sn-glycerol-3-phosphate acyltransferase converts LPA into phosphatidic acid (1,2-diacyl-sn-glycerol 3-phosphate) by esterifying an acyl-group to the sn-2 position of the glycerol backbone. Next, magnesium-dependent phosphatidate phosphatase catalyzes the conversion of phosphatidic acid into diacylglycerol. Last, the enzyme diacylglycerol O-acyltransferase synthesizes triacylglycerol from diacylglycerol and a fatty acyl-CoA.

Proteins:
Glycerol-3-phosphate dehydrogenase [NAD(+)], cytoplasmic (GPD1, Q5EA88)

Metabolites:
Coenzyme A; DG(22:1(13Z)/16:1(9Z)/0:0); Dihydroxyacetone phosphate; Erucoyl-CoA; Glycerol 3-phosphate; Hydrogen Ion; LysoPA(22:1(13Z)/0:0); NAD; NADH; PA(22:1(13Z)/16:1(9Z)); Palmitoleyl-CoA; Phosphate; TG(22:1(13Z)/16:1(9Z)/18:3(9Z,12Z,15Z)); Water; α-Linolenoyl-CoA

Reactions among these elements:
1. Dihydroxyacetone phosphate + NADH => Glycerol 3-phosphate + NAD; enzyme: Glycerol-3-phosphate dehydrogenase [NAD(+)], cytoplasmic (GPD1)
2. Erucoyl-CoA + Glycerol 3-phosphate => Coenzyme A + LysoPA(22:1(13Z)/0:0); enzyme: Glycerol-3-phosphate acyltransferase (GNPAT)
3. LysoPA(22:1(13Z)/0:0) + Palmitoleyl-CoA => Coenzyme A + PA(22:1(13Z)/16:1(9Z)); enzyme: 1-Acyl-sn-glycerol-3-phosphate acyltransferase
4. PA(22:1(13Z)/16:1(9Z)) + Water => DG(22:1(13Z)/16:1(9Z)/0:0) + Phosphate; enzyme: Phosphatidate phosphatase
5. DG(22:1(13Z)/16:1(9Z)/0:0) + α-Linolenoyl-CoA => TG(22:1(13Z)/16:1(9Z)/18:3(9Z,12Z,15Z)) + Coenzyme A; enzyme: Diacylglycerol O-acyltransferase